AGORA2 Staphylococcus aureus M1093: Galactose metabolism
Organism: Staphylococcus aureus M1093
9 reactions and 6 genes.

1. 6-phospho-beta-galactosidase (6PGALSZ), EC 3.2.1.85
   H2O + Lactose 6-phosphate <-> 6-Phospho-D-galactose + D-glucose  (cytosol)

2. 6-phospho-beta-galactosidase (6PGALSZ2i), EC 3.2.1.85
   H2O + Lactose 6-phosphate <-> 6-Phospho-D-galactose + beta D-glucose  (cytosol)
   Genes: U5O_RS13070

3. galactose-6-phosphate isomerase (GAL6PI), EC 5.3.1.26
   6-Phospho-D-galactose <-> D-Tagatose 6-phosphate  (cytosol)

4. Galactitol-1-phosphate dehydrogenase (GLTPD), EC 1.1.1.251
   Galactitol 1-phosphate + NAD+ <-> H+ + NADH + D-Tagatose 6-phosphate  (cytosol)
   Genes: U5O_RS16795

5. Galactokinase (GALK), EC 2.7.1.6
   ATP + D-Galactose -> ADP + D-galactopyranose 1-phosphate + H+  (cytosol)

6. UDPglucose-Hexose-1-Phosphate Uridylyltransferase (UGLT), EC 2.7.7.12
   D-galactopyranose 1-phosphate + UDPglucose <-> D-Glucose 1-phosphate + UDP-D-galactose(2-)  (cytosol)

7. UTP-Glucose-1-Phosphate Uridylyltransferase (GALU), EC 2.7.7.9
   D-Glucose 1-phosphate + H+ + UTP <-> Diphosphate + UDPglucose  (cytosol)
   Genes: U5O_RS14565

8. UDPglucose 4-Epimerase (UDPG4E), EC 5.1.3.2
   UDPglucose <-> UDP-D-galactose(2-)  (cytosol)
   Genes: U5O_RS16375 or U5O_RS16200

9. Tagatose-bisphosphate aldolase (TGBPA), EC 4.1.2.40
   D-Tagatose 1,6-biphosphate <-> Dihydroxyacetone phosphate + Glyceraldehyde 3-phosphate  (cytosol)
   Genes: U5O_RS13085